One carbon pool by folate in Clostridium saccharoperbutylacetonicum N1-4(HMT)
Subsystem of Path2Models BMID000000142077, a genome-scale metabolic model of Clostridium saccharoperbutylacetonicum N1-4(HMT). It holds 20 reactions and 13 genes.
The model assigns no subsystems; reactions are grouped by the KEGG pathway of their KEGG reaction, so a group may be only a fragment of its pathway. Arrows are two-way because the pipeline did not curate directions.

reaction | equation | compartment | EC | gene rule | PMID
MNXR5095_i: 5,10-Methylenetetrahydrofolate:dUMP C-methyltransferase | (6R)-5,10-methylenetetrahydrofolate + dUMP ⇌ dTMP + dihydrofolate(2-) | intracellular | 2.1.1.45 | Cspa_c56240 | -
MNXR14705_i: 5,6,7,8-tetrahydrofolate:NAD+ oxidoreductase | H(+) + NADH(2-) + dihydrofolate(2-) ⇌ (6S)-5,6,7,8-tetrahydrofolate + NAD(+) | intracellular | 1.5.1.3 | Cspa_c56250 | -
MNXR14999_i: dihydrofolate:NAD+ oxidoreductase | H(+) + NADH(2-) + folate ⇌ dihydrofolate(2-) + NAD(+) | intracellular | 1.5.1.3 | Cspa_c56250 | -
MNXR1561_i: 5,6,7,8-tetrahydrofolate:NADP+ oxidoreductase | H(+) + dihydrofolate(2-) + NADPH ⇌ NADP(+) + (6S)-5,6,7,8-tetrahydrofolate | intracellular | 1.5.1.3 | Cspa_c56250 | -
MNXR2269_i: dihydrofolate:NADP+ oxidoreductase | H(+) + NADPH + folate ⇌ dihydrofolate(2-) + NADP(+) | intracellular | 1.5.1.3 | Cspa_c56250 | -
MNXR3642_i: 5,10-methylenetetrahydrofolate:NADP+ oxidoreductase | (6R)-5,10-methylenetetrahydrofolate + NADP(+) ⇌ (6R)-5,10-methenyltetrahydrofolate + NADPH | intracellular | 1.5.1.5 | Cspa_c27440 | -
MNXR15637_i: R04326 | H2O + N(1)-(5-phospho-D-ribosyl)glycinamide(1-) + (6R)-5,10-methenyltetrahydrofolate ⇌ 2 H(+) + N(2)-formyl-N(1)-(5-phospho-D-ribosyl)glycinamide(2-) + (6S)-5,6,7,8-tetrahydrofolate | intracellular | 2.1.2.2 | Cspa_c11510 | -
MNXR2551_i: 10-Formyltetrahydrofolate:5'-phosphoribosylglycinamide formyltransferase | H(+) + N(2)-formyl-N(1)-(5-phospho-D-ribosyl)glycinamide(2-) + (6S)-5,6,7,8-tetrahydrofolate ⇌ 10-formyltetrahydrofolate(2-) + N(1)-(5-phospho-D-ribosyl)glycinamide(1-) | intracellular | 2.1.2.2 | Cspa_c11510 or Cspa_c01300 or Cspa_c11520 | -
MNXR588_i: 10-Formyltetrahydrofolate:5'-phosphoribosyl-5-amino-4-imidazolecarboxamide formyltransferase | 10-formyltetrahydrofolate(2-) + 5-amino-1-(5-phospho-D-ribosyl)imidazole-4-carboxamide(2-) ⇌ 5-formamido-1-(5-phospho-D-ribosyl)imidazole-4-carboxamide(2-) + (6S)-5,6,7,8-tetrahydrofolate | intracellular | 2.1.2.3 | Cspa_c11520 or Cspa_c01300 or Cspa_c11510 | -
MNXR2619_i: 5,10-Methylenetetrahydrofolate:glycine hydroxymethyltransferase | (6R)-5,10-methylenetetrahydrofolate + H2O + glycine ⇌ L-serine + (6S)-5,6,7,8-tetrahydrofolate | intracellular | 2.1.2.1 | Cspa_c28090 | -
MNXR3495_i: 5-Methyltetrahydrofolate:L-homocysteine S-methyltransferase | L-methionine zwitterion + (6S)-5,6,7,8-tetrahydrofolate ⇌ homocysteine zwitterion + 5-methyltetrahydrofolate(2-) | intracellular | 2.1.1.13, 2.1.1.14 | Cspa_c16100 or Cspa_c24010 or Cspa_c25170 or Cspa_c33490 | -
MNXR55425_i: 10-Formyltetrahydrofolate:L-methionyl-tRNA N-formyltransferase | (6S)-5,6,7,8-tetrahydrofolate + N-formylmethionyl-tRNA(fMet) ⇌ 10-formyltetrahydrofolate(2-) + Met-tRNA(Met) | intracellular | 2.1.2.9 | Cspa_c12830 | -
MNXR3641_i: 5,10-Methenyltetrahydrofolate 5-hydrolase (decyclizing) | H2O + (6R)-5,10-methenyltetrahydrofolate ⇌ H(+) + 10-formyltetrahydrofolate(2-) | intracellular | 3.5.4.9, 6.3.4.3 | Cspa_c27440 | -
MNXR2319_i: Formate:tetrahydrofolate ligase (ADP-forming) | ATP + formate + (6S)-5,6,7,8-tetrahydrofolate ⇌ 10-formyltetrahydrofolate(2-) + ADP + phosphate | intracellular | 3.5.4.9, 6.3.4.3 | Cspa_c01300 or Cspa_c11510 or Cspa_c11520 | -
MNXR14706_i: 5,6,7,8-tetrahydrofolate:NAD+ oxidoreductase | 2 H(+) + 2 NADH(2-) + folate ⇌ (6S)-5,6,7,8-tetrahydrofolate + 2 NAD(+) | intracellular | 1.5.1.3 | Cspa_c56250 | -
MNXR3643_i: 5,10-methylenetetrahydrofolate:NAD+ oxidoreductase | (6R)-5,10-methylenetetrahydrofolate + NAD(+) ⇌ NADH(2-) + (6R)-5,10-methenyltetrahydrofolate | intracellular | 1.5.1.15, 1.5.1.5 | Cspa_c27440 | -
MNXR55443_i: 5-Formyltetrahydrofolate cyclo-ligase (ADP-forming) | H(+) + ATP + 5-Formyltetrahydrofolate ⇌ H(+) + (6R)-5,10-methenyltetrahydrofolate + ADP + phosphate | intracellular | 6.3.3.2 | Cspa_c03290 | -
MNXR14707_i: 5,6,7,8-tetrahydrofolate:NADP+ oxidoreductase | 2 H(+) + 2 NADPH + folate ⇌ 2 NADP(+) + (6S)-5,6,7,8-tetrahydrofolate | intracellular | 1.5.1.3 | Cspa_c56250 | -
MNXR14750_i: 5,10-Methylenetetrahydrofolate:D-alanine 2-hydroxymethyltransferase | D-alanine zwitterion + (6R)-5,10-methylenetetrahydrofolate + H2O ⇌ 2-methylserine zwitterion + (6S)-5,6,7,8-tetrahydrofolate | intracellular | 2.1.2.7 | Cspa_c28090 | -
MNXR55550_i: S-aminomethyldihydrolipoylprotein:(6S)-tetrahydrofolate aminomethyltransferase (ammonia-forming) | NH4(+) + dihydrolipoylprotein + (6R)-5,10-methylenetetrahydrofolate ⇌ (6S)-5,6,7,8-tetrahydrofolate + S(8)-aminomethyldihydrolipoylprotein | intracellular | 2.1.2.10 | Cspa_c28090 | -

Genes: Cspa_c11510, Cspa_c01300, Cspa_c11520, Cspa_c56240, Cspa_c28090, Cspa_c16100, Cspa_c24010, Cspa_c25170, Cspa_c33490, Cspa_c56250, Cspa_c27440, Cspa_c03290, Cspa_c12830